EMBL GEMs Comamonas aquatica CJG: Folate biosynthesis
Organism: Comamonas aquatica CJG
3 reactions and 1 gene.
The model file names no subsystems; reactions are grouped by the subsystem or pathway that their identifiers have in BiGG, VMH, KEGG or MetaCyc, so a group may be only a fragment of its pathway.

1. Dihydroneopterin aldolase
   Dihydroneopterin → Glycolaldehyde + 2 Amino 4 hydroxy 6 hydroxymethyl 7 8 dihydropteridine  (cytosol)

2. Dihydropteroate synthase
   4-Aminobenzoate + 2 Amino 4 hydroxy 6 hydroxymethyl 7 8 dihydropteridine → Dihydropteroate + H2O  (cytosol)
   Genes: WP_045267124.1

3. PABB, EC 2.6.1.85
   Chorismate + Ammonium → 4-amino-4-deoxychorismate + H2O  (cytosol)